C3R17 (sirno/niche_expansion_data): Folate Metabolism
Organism: an organism or community that the file does not name
18 reactions and 17 genes.
The model file names no subsystems; reactions are grouped by the subsystem or pathway that their identifiers have in BiGG, VMH, KEGG or MetaCyc, so a group may be only a fragment of its pathway.

1. Alkaline phosphatase  Dihydroneopterin (AKP1), EC 3.1.3.1
   2-Amino-4-hydroxy-6-(erythro-1,2,3-trihydroxypropyl)dihydropteridine triphosphate + 3 H2O => Dihydroneopterin + 2 H+ + 3 Phosphate  (cytosol)
   Genes: SEED_fig_6666666_289152_peg_1633

2. Formimidoyltransferase cyclodeaminase reversible (FTCD), EC 4.3.1.4
   2 H+ + 5forthf c => 5,10-Methenyltetrahydrofolate + Ammonium  (cytosol)

3. Methenyltetrahydrofolate cyclohydrolase (MTHFC), EC 3.5.4.9
   H2O + 5,10-Methenyltetrahydrofolate <=> 10-Formyltetrahydrofolate + H+  (cytosol)
   Genes: SEED_fig_6666666_289152_peg_186

4. Formyltetrahydrofolate deformylase (FTHFD), EC 3.5.1.10
   10-Formyltetrahydrofolate + H2O => Formate + H+ + 5,6,7,8-Tetrahydrofolate  (cytosol)
   Genes: SEED_fig_6666666_289152_peg_3861

5. Formate-tetrahydrofolate ligase (FTHFLi), EC 6.3.4.3
   ATP + Formate + 5,6,7,8-Tetrahydrofolate => 10-Formyltetrahydrofolate + ADP + Phosphate  (cytosol)
   Genes: SEED_fig_6666666_289152_peg_186

6. Formimidoyltransferase cyclodeaminase (GLUFORT), EC 4.3.1.4
   L-Glutamate + 5forthf c <=> H+ + 5,6,7,8-Tetrahydrofolate + N-Formimidoyl-L-glutamate  (cytosol)

7. Glycine Cleavage System (GLYCL), EC 2.1.2.10
   Glycine + NAD+ + 5,6,7,8-Tetrahydrofolate => CO2 + 5,10-Methylenetetrahydrofolate + NADH + Ammonium  (cytosol)
   Genes: SEED_fig_6666666_289152_peg_289 or (SEED_fig_6666666_289152_peg_2332 and SEED_fig_6666666_289152_peg_289) or (SEED_fig_6666666_289152_peg_2982 and SEED_fig_6666666_289152_peg_4161)

8. Methylenetetrahydrofolate dehydrogenase (NADP) (MTHFD), EC 1.5.1.5
   5,10-Methylenetetrahydrofolate + NADP+ <=> 5,10-Methenyltetrahydrofolate + NADPH  (cytosol)
   Genes: SEED_fig_6666666_289152_peg_186

9. Tetrahydrofolate aminomethyltransferase (THFAT), EC 2.1.2.10
   H2O + 5,10-Methenyltetrahydrofolate => 5-Formyltetrahydrofolate + H+  (cytosol)
   Genes: SEED_fig_6666666_289152_peg_2202

10. Aminomethyltransferase (FOMETRi), EC 2.1.2.10
   5-Formyltetrahydrofolate + H+ => H2O + 5,10-Methenyltetrahydrofolate  (cytosol)
   Genes: SEED_fig_6666666_289152_peg_1477

11. 5 formethyltetrahydrofolate cyclo ligase (FTHFCL), EC 6.3.3.2
   5-Formyltetrahydrofolate + ATP => ADP + 5,10-Methenyltetrahydrofolate + Phosphate  (cytosol)
   Genes: SEED_fig_6666666_289152_peg_1477

12. Methylenetetrahydrofolate dehydrogenase  NAD (MTHFD2i), EC 1.5.1.15
   5,10-Methylenetetrahydrofolate + NAD+ => 5,10-Methenyltetrahydrofolate + NADH  (cytosol)
   Genes: SEED_fig_6666666_289152_peg_1360

13. 5 10 methylenetetrahydrofolatereductase  NADPH (MTHFR3), EC 1.5.1.20
   2 H+ + 5,10-Methylenetetrahydrofolate + NADPH => 5-Methyltetrahydrofolate + NADP+  (cytosol)
   Genes: SEED_fig_6666666_289152_peg_3694

14. Glycolaldehyde dehydrogenase (GCALDD), EC 1.2.1.21
   Glycolaldehyde + H2O + NAD+ => Glycolate + 2 H+ + NADH  (cytosol)
   Genes: SEED_fig_6666666_289152_peg_1914 or SEED_fig_6666666_289152_peg_2282 or SEED_fig_6666666_289152_peg_2783 or SEED_fig_6666666_289152_peg_3007

15. 2-amino-4-hydroxy-6-hydroxymethyldihydropteridine diphosphokinase (HPPK)
   ATP + 2 Amino 4 hydroxy 6 hydroxymethyl 7 8 dihydropteridine => AMP + H+ + 2 Amino 4 hydroxy 6 hydroxymethyl 7 8 dihydropteridine diphosphate C7H8N5O8P2  (cytosol)

16. Dihydropteroate synthase (FOLD3), EC 2.5.1.15
   4-Aminobenzoate + 2 Amino 4 hydroxy 6 hydroxymethyl 7 8 dihydropteridine diphosphate C7H8N5O8P2 => Dihydropteroate + Diphosphate  (cytosol)
   Genes: SEED_fig_6666666_289152_peg_3896

17. Dihydrofolate reductase (DHFOR2)
   7,8-Dihydrofolate + NADP+ <=> NADPH + Folate  (cytosol)
   Genes: SEED_fig_6666666_289152_peg_3738

18. Folate reductase (FOLR2), EC 1.5.1.3
   NADPH + Folate => 7,8-Dihydrofolate + NADP+  (cytosol)
   Genes: SEED_fig_6666666_289152_peg_3738